SRR9206317.asm1 (Gibbons-Lab/2021_microbiome_course_data): Transport, ABC system
Organism: an organism or community that the file does not name
4 reactions and 5 genes.
The model file names no subsystems; reactions are grouped by the subsystem or pathway that their identifiers have in BiGG, VMH, KEGG or MetaCyc, so a group may be only a fragment of its pathway.

reaction | equation | compartment | EC | gene rule | PMID
L Alaninylglutamate  LalaLglu  transport via ABC system  periplasm | L-alanine-L-glutamate [periplasm] + ATP [cytosol] + H2O [cytosol] => L-alanine-L-glutamate [cytosol] + ADP [cytosol] + H+ [cytosol] + Phosphate [cytosol] | several | - | k141_33_67 | -
Carnosine transport via ABC system  periplasm | ATP [cytosol] + L-Carnosine [periplasm] + H2O [cytosol] => ADP [cytosol] + L-Carnosine [cytosol] + H+ [cytosol] + Phosphate [cytosol] | several | - | k141_33_67 | -
Phenylacetaldehyde transport via ABC system  periplasm | ATP [cytosol] + H2O [cytosol] + Phenylacetaldehyde [periplasm] => ADP [cytosol] + H+ [cytosol] + Phenylacetaldehyde [cytosol] + Phosphate [cytosol] | several | - | k141_60_38 | -
Urea transport via ABC system (periplasm) | ATP [cytosol] + H2O [cytosol] + Urea [periplasm] => ADP [cytosol] + H+ [cytosol] + Phosphate [cytosol] + Urea [cytosol] | several | - | (k141_26_88 and k141_59_227) or (k141_59_227 and k141_60_117) | -

Genes: k141_33_67, k141_60_38, k141_26_88, k141_59_227, k141_60_117